Reactions with no subsystem in Microcystis aeruginosa (strain NIES-843) (part 4 of 6)
Subsystem of Path2Models BMID000000141745, a genome-scale metabolic model of Microcystis aeruginosa (strain NIES-843). It holds 731 reactions and 1078 genes.

reaction | equation | compartment | EC | gene rule | PMID
MNXR37882_i | CO(2) + a 3-oxo-decanoyl-[acp] + holo-[acyl-carrier protein] ⇌ an octanoyl-[acp] + a malonyl-[acp] | intracellular | 2.3.1.41 | - | -
RXN3O-1803 | a palmitoyl-[acp] + a malonyl-[acp] ⇌ a 3-oxo-stearoyl-[acp] + CO(2) + holo-[acyl-carrier protein] | intracellular | - | - | -
MNXR63788_i | H(+) + a palmitoyl-[acp] + malonyl-CoA ⇌ a 3-oxo-stearoyl-[acp] + CoA + CO(2) | intracellular | 2.3.1.41 | MetaCyc_GHO8_1287_MONOMER | -
RXN-13824 | precorrin-6B + S-adenosyl-L-methionine ⇌ precorrin-7: C44H52N4O14 + S-adenosyl-L-homocysteine + CO(2) + 3 H(+) | intracellular | - | MetaCyc_GHO8_5581_MONOMER or MetaCyc_GHO8_268_MONOMER | -
MNXR49698_i | S-adenosyl-L-homocysteine + a methylated methyl acceptor ⇌ S-adenosyl-L-methionine + a demethylated methyl acceptor | intracellular | 2.1.1.- | - | -
RXN-13826 | precorrin-7: C44H52N4O14 + S-adenosyl-L-methionine ⇌ precorrin-8X(7-) + S-adenosyl-L-homocysteine + 2 H(+) | intracellular | - | MetaCyc_GHO8_5581_MONOMER or MetaCyc_GHO8_268_MONOMER | -
MNXR57541_i | H(+) + S-adenosyl-L-homocysteine + N1-methylguanine9 in tRNA ⇌ guanine9 in tRNA + S-adenosyl-L-methionine | intracellular | 2.1.1.221 | MetaCyc_GHO8_2763_MONOMER | -
MNXR57540_i | H(+) + S-adenosyl-L-homocysteine + N1-methylguanine37 in tRNA ⇌ guanine37 in tRNA + S-adenosyl-L-methionine | intracellular | 2.1.1.228 | MetaCyc_GHO8_2763_MONOMER | -
MNXR62231_i | 2-Hydroxymuconate semialdehyde + CO(2) ⇌ H(+) + H(+) + 2-hydroxy-5-carboxymuconate-6-semialdehyde | intracellular | - | - | -
MNXR63795_i | H(+) + a decanoyl-[acp] + malonyl-CoA ⇌ CoA + CO(2) + a 3-oxo-dodecanoyl-[acp] | intracellular | 2.3.1.41 | MetaCyc_GHO8_1287_MONOMER | -
MNXR37883_i | CO(2) + a 3-oxo-dodecanoyl-[acp] + holo-[acyl-carrier protein] ⇌ a decanoyl-[acp] + a malonyl-[acp] | intracellular | 2.3.1.41 | - | -
MNXR64018_i | a cis-delta19-C38:1-[acp] + a malonyl-[acp] ⇌ a cis-delta21-3-oxo-C40:1-[acp] + CO(2) + holo-[acyl-carrier protein] | intracellular | 2.3.1.41 | - | -
MNXR37884_i | CO(2) + a 3-oxo-myristoyl-[acp] + holo-[acyl-carrier protein] ⇌ a dodecanoyl-[acp] + a malonyl-[acp] | intracellular | 2.3.1.41 | - | -
MNXR19386_i | CoA + CO(2) + an acetoacetyl-[acp] ⇌ acetyl-CoA(4-) + a malonyl-[acp] | intracellular | 2.3.1.180 | MetaCyc_GHO8_1287_MONOMER or MetaCyc_GHO8_1952_MONOMER | -
MNXR24531_i | CoA + CO(2) + a 3-oxo-behenoyl-[acp] ⇌ icosanoyl-CoA(4-) + a malonyl-[acp] | intracellular | 2.3.1.41 | MetaCyc_GHO8_1287_MONOMER or MetaCyc_GHO8_1952_MONOMER | -
MNXR37931_i | a cis-Δ3-decenoyl-[acp] + a malonyl-[acp] ⇌ a 3-oxo-cis-Δ5-dodecenoyl-[acp] + CO(2) + holo-[acyl-carrier protein] | intracellular | - | MetaCyc_GHO8_1952_MONOMER | -
MNXR63796_i | H(+) + a dodecanoyl-[acp] + malonyl-CoA ⇌ CoA + CO(2) + a 3-oxo-myristoyl-[acp] | intracellular | 2.3.1.41 | MetaCyc_GHO8_1287_MONOMER | -
MNXR62640_i | 2 H(+) + 2-Methyl-4-amino-5-hydroxymethylpyrimidine diphosphate + 2-(2-carboxy-4-methylthiazol-5-yl)ethyl phosphate ⇌ diphosphate(3-) + CO(2) + thiamine(1+) monophosphate(2-) | intracellular | 2.5.1.3 | MetaCyc_GHO8_4294_MONOMER | -
MNXR2010_i | diphosphate(3-) + AMP + oleoyl-CoA(4-) ⇌ CoA + ATP + oleate | intracellular | 6.2.1.3 | MetaCyc_GHO8_5933_MONOMER | -
MNXR22988_i | diphosphate(3-) + AMP + acyl-CoA ⇌ CoA + ATP + oleate | intracellular | 6.2.1.3 | MetaCyc_GHO8_5933_MONOMER | -
MNXR63945_i | H(+) + diphosphate(3-) + GTP ⇌ H(+) + guanosine 3'-diphosphate 5'-triphosphate + H2O | intracellular | 3.1.7.2 | MetaCyc_GHO8_5358_MONOMER | -
MNXR62726_i | diphosphate(3-) + AMP + eicosapentaenoyl-CoA ⇌ CoA + all-cis-5,8,11,14,17-icosapentaenoate + ATP | intracellular | 6.2.1.3 | MetaCyc_GHO8_5933_MONOMER | -
MNXR62071_i | ATP + messenger RNA ⇌ diphosphate(3-) + messenger RNA | intracellular | 2.7.7.19 | MetaCyc_GHO8_5158_MONOMER | -
MNXR55347_i | diphosphate(3-) + AMP + α-linolenoyl-CoA ⇌ CoA + ATP + alpha-linolenate | intracellular | 6.2.1.3 | MetaCyc_GHO8_5933_MONOMER | -
MNXR64146_i | diphosphate(3-) + AMP + a (R)-2-hydroxy straight chain 2,3,4-saturated fatty acyl CoA ⇌ CoA + ATP + a (R)-2-hydroxy straight chain 2,3,4-saturated fatty acid | intracellular | 6.2.1.- | - | -
MNXR22341_i | diphosphate(3-) + AMP + 3-[(3aS,4S,7aS)-7a-methyl-1,5-dioxo-octahydro-1H-inden-4-yl]propanoyl-CoA ⇌ CoA + ATP + 9,17-dioxo-1,2,3,4,10,19-hexanorandrostan-5-oate | intracellular | 6.2.1.3 | MetaCyc_GHO8_5933_MONOMER | -
MNXR2015_i | diphosphate(3-) + AMP + linoleoyl-CoA(4-) ⇌ CoA + linoleate + ATP | intracellular | 6.2.1.3 | MetaCyc_GHO8_5933_MONOMER | -
RXN66-483 | a 2-methyl branched 2,3,4-saturated fatty acid: + CoA + ATP ⇌ a 2-methyl branched 2,3,4-saturated fatty acyl-CoA: + diphosphate(3-) + AMP | intracellular | - | MetaCyc_GHO8_5933_MONOMER | -
MNXR1994_i | caprate + CoA + ATP ⇌ diphosphate(3-) + AMP + decanoyl-CoA | intracellular | 6.2.1.3 | MetaCyc_GHO8_5933_MONOMER | -
MNXR63112_i | an oxidized electron-transfer flavoprotein + decanoyl-CoA ⇌ a reduced electron-transfer flavoprotein + trans-dec-2-enoyl-CoA | intracellular | 1.3.8.7 | MetaCyc_GHO8_2998_MONOMER or MetaCyc_GHO8_3003_MONOMER or MetaCyc_GHO8_5376_MONOMER | -
MNXR63858_i | an oxidized electron-transfer flavoprotein + isovaleryl-CoA ⇌ a reduced electron-transfer flavoprotein + 3-methylcrotonyl-CoA | intracellular | 1.3.8.4 | MetaCyc_GHO8_2311_MONOMER | -
MNXR24757_i | H2O + an oxidized electron-transfer flavoprotein + sarcosine ⇌ a reduced electron-transfer flavoprotein + glycine + formaldehyde | intracellular | 1.5.8.3 | - | -
MNXR62459_i | an oxidized electron-transfer flavoprotein + a medium-chain 2,3,4-saturated fatty acyl CoA ⇌ a reduced electron-transfer flavoprotein + a medium-chain trans-2,3-dehydroacyl-CoA | intracellular | 1.3.8.7 | MetaCyc_GHO8_2998_MONOMER or MetaCyc_GHO8_3003_MONOMER or MetaCyc_GHO8_5376_MONOMER | -
MNXR61857_i | an oxidized electron-transfer flavoprotein + a 2,3,4-saturated fatty acyl CoA ⇌ a reduced electron-transfer flavoprotein + a trans-2-enoyl-CoA | intracellular | 1.3.8.- | MetaCyc_GHO8_2998_MONOMER or MetaCyc_GHO8_3003_MONOMER or MetaCyc_GHO8_5376_MONOMER | -
MNXR20332_i | a cis-3-enoyl-CoA ⇌ a trans-2-enoyl-CoA | intracellular | 5.3.3.8 | - | -
R09093 | (6R)-5,10-methylenetetrahydrofolate + H2O ⇌ formaldehyde + (6S)-5,6,7,8-tetrahydrofolate | intracellular | - | - | -
MNXR62026_i | (6S)-5,6,7,8-tetrahydrofolate + N-formylmethionyl-tRNA(fMet) ⇌ 10-formyltetrahydrofolate(2-) + L-methionyl-tRNA(fMet) | intracellular | 2.1.2.9 | MetaCyc_GHO8_5327_MONOMER | -
MNXR14612_i | diphosphate(3-) + RNA ⇌ RNA + ribonucleoside triphosphate | intracellular | 2.7.7.48, 2.7.7.6 | MetaCyc_GHO8_1113_MONOMER or MetaCyc_GHO8_5295_MONOMER or MetaCyc_GHO8_5494_MONOMER or MetaCyc_GHO8_5496_MONOMER | -
MNXR61660_i | RNA + H2O ⇌ a 3' phosphooligonucleotide + nucleoside 3'-phosphate | intracellular | 3.1.27.1, 3.1.27.5 | MetaCyc_GHO8_4723_MONOMER or MetaCyc_GHO8_5450_MONOMER | -
MNXR17217_i | RNA + ribonucleoside diphosphate ⇌ RNA + phosphate | intracellular | 2.7.7.56, 2.7.7.8 | MetaCyc_GHO8_5382_MONOMER | -
ATP:nucleoside-diphosphate phosphotransferase | H(+) + ATP + ribonucleoside diphosphate ⇌ ribonucleoside triphosphate + ADP | intracellular | 2.7.4.6 | MetaCyc_GHO8_5722_MONOMER | -
MNXR63935_i | Dimethylallyl diphosphate + polynucleotide ⇌ diphosphate(3-) + a tRNA containing N6-dimethylallyladenosine | intracellular | 2.5.1.75 | MetaCyc_GHO8_384_MONOMER | -
MNXR22359_i | diphosphate(3-) + AMP + 3,24-dioxocholest-4-en-26-oyl-CoA ⇌ CoA + ATP + 3,24-dioxo-cholest-4-en-26-oate | intracellular | 6.2.1.- | - | -
MNXR62686_i | 2 H(+) + propanoyl-CoA + 3,24-dioxo-cholest-4-en-26-oate ⇌ 3-oxo-24-(isopropanoyl)-cholest-4,24-dien-26-oyl-CoA + H2O | intracellular | 3.1.2.- | - | -
geranylgeranyl-diphosphate:geranylgeranyl-diphosphate geranylgeranyltransferase | 2 Geranylgeranyl diphosphate ⇌ 2 diphosphate(3-) + all-trans-phytoene | intracellular | 2.5.1.-, 2.5.1.99 | MetaCyc_GHO8_1295_MONOMER or MetaCyc_GHO8_3377_MONOMER | -
MNXR62927_i | 2 trans,trans,cis-Geranylgeranyl diphosphate ⇌ 2 diphosphate(3-) + 15-cis-phytoene | intracellular | 2.5.1.32 | MetaCyc_GHO8_1295_MONOMER or MetaCyc_GHO8_3377_MONOMER | -
MNXR22014_i | plastoquinol-9 + 15,9'-di-cis-phytofluene ⇌ plastoquinone-9 + 15-cis-phytoene | intracellular | 1.3.5.5 | MetaCyc_GHO8_1296_MONOMER | -
MNXR22015_i | plastoquinol-9 + 9,9',15-tri-cis-zeta-carotene ⇌ plastoquinone-9 + 15,9'-di-cis-phytofluene | intracellular | 1.3.5.5 | MetaCyc_GHO8_1296_MONOMER | -
MNXR21412_i | 2 plastoquinol-9 + 9,9',15-tri-cis-zeta-carotene ⇌ 2 plastoquinone-9 + 15-cis-phytoene | intracellular | 1.3.5.5 | MetaCyc_GHO8_1296_MONOMER | -
Plastoquinol:oxidized-plastocyanin oxidoreductase | 2 H(+) + plastoquinol-9 + 2 an oxidized plastocyanin ⇌ 4 H(+) + plastoquinone-9 + 2 a reduced plastocyanin | intracellular | 1.10.9.1, 1.10.99.1 | - | -
MNXR61995_i | CoA + 3-oxo-fatty acyl-CoA(4-) ⇌ acetyl-CoA(4-) + a 2,3,4-saturated fatty acyl CoA | intracellular | 2.3.1.16 | MetaCyc_GHO8_5045_MONOMER | -
Phosphoenolpyruvate:glycerone phosphotransferase | pyruvate + glycerone phosphate ⇌ glycerone + phosphoenolpyruvate | intracellular | 2.7.1.121 | MetaCyc_GHO8_1846_MONOMER | -
MNXR22557_i | pyruvate + hydroxylamine ⇌ H2O + pyruvate oxime | intracellular | - | - | -
MNXR49244_i | pyruvate + an electron-transfer-related quinol ⇌ an electron-transfer-related quinone + (R)-lactate | intracellular | 1.1.5.- | - | -
MNXR49455_i | 9,9'-di-cis-zeta-carotene + an electron-transfer-related quinone ⇌ 7,9,9'-tri-cis-neurosporene + an electron-transfer-related quinol | intracellular | - | MetaCyc_GHO8_5353_MONOMER | -
MNXR49456_i | 7,7',9,9'-tetra-cis-lycopene + an electron-transfer-related quinol ⇌ an electron-transfer-related quinone + 7,9,9'-tri-cis-neurosporene | intracellular | - | MetaCyc_GHO8_5353_MONOMER | -
MNXR49572_i | 9,9'-di-cis-zeta-carotene + 2 an electron-transfer-related quinone ⇌ 7,7',9,9'-tetra-cis-lycopene + 2 an electron-transfer-related quinol | intracellular | 1.3.5.6 | MetaCyc_GHO8_5353_MONOMER | -
MNXR61854_i | pyruvate + N-acetyl-alpha-D-mannosamine ⇌ N-acetylneuraminate | intracellular | 4.1.3.3 | MetaCyc_GHO8_6320_MONOMER | -
MNXR37222_i | 4 H(+) + H2O + 4 porphobilinogen(1-) ⇌ 4 H(+) + 4 NH4(+) + hydroxymethylbilane | intracellular | 2.5.1.61 | MetaCyc_GHO8_4302_MONOMER | -
MNXR32575_i | H2O + uroporphyrinogen III(8-) ⇌ hydroxymethylbilane | intracellular | 4.2.1.75 | MetaCyc_GHO8_5583_MONOMER | -
MNXR54908_i | H(+) + (S)-lactate + GTP ⇌ H(+) + (2S)-2-phospholactate + GDP(2-) | intracellular | - | - | -
MNXR61591_i | H(+) + a dolichyl phosphate + GDP-alpha-D-mannose ⇌ GDP(2-) + a dolichyl β-D-mannosyl phosphate | intracellular | 2.4.1.83 | MetaCyc_GHO8_4233_MONOMER | -
RXN-14063 | adenosylcobinamide + GTP ⇌ adenosylcobinamide phosphate(1-) + GDP(2-) + H(+) | intracellular | - | MetaCyc_GHO8_3716_MONOMER | -
MNXR61609_i | H(+) + a purine diphosphate + adenosylcobinamide phosphate(1-) ⇌ a purine triphosphate + adenosylcobinamide | intracellular | 2.7.1.156 | MetaCyc_GHO8_3716_MONOMER | -
Itaconate:CoA ligase (GDP-forming) | H(+) + CoA + itaconate(2-) + GTP ⇌ itaconyl-CoA(5-) + GDP(2-) + phosphate | intracellular | 6.2.1.4 | MetaCyc_GHO8_2932_MONOMER or MetaCyc_GHO8_3006_MONOMER | -
MNXR64188_i | H(+) + CoA + succinate(2-) + GTP ⇌ GDP(2-) + phosphate + succinyl-CoA | intracellular | 6.2.1.4 | MetaCyc_GHO8_2932_MONOMER or MetaCyc_GHO8_3006_MONOMER | -
MNXR61980_i | CoA + O-succinyl-L-homoserinate(1-) ⇌ L-homoserine zwitterion + succinyl-CoA | intracellular | 2.3.1.46 | - | -
MNXR61898_i | GDP(2-) + a 1,4-β-D-glucan ⇌ cellulose + GDP-D-glucose | intracellular | 2.4.1.29 | MetaCyc_GHO8_5390_MONOMER | -
MNXR61899_i | cellulose + UDP ⇌ cellulose + UDP-D-glucose(2-) | intracellular | 2.4.1.12 | MetaCyc_GHO8_5390_MONOMER | -
MNXR49662_i | cellodextrin ⇌ cellulose + H2O | intracellular | 3.2.1.4 | MetaCyc_GHO8_6124_MONOMER or MetaCyc_GHO8_6132_MONOMER or MetaCyc_GHO8_6137_MONOMER | -
MNXR63367_i | a glucosylated glycogenin + UDP ⇌ a glucosylated glycogenin + UDP-D-glucose(2-) | intracellular | 2.4.1.11 | MetaCyc_GHO8_627_MONOMER or MetaCyc_GHO8_4662_MONOMER | -
MNXR64101_i | 5,6,7,8-tetrahydrobiopterin + UDP-D-glucose(2-) ⇌ H(+) + UDP + tetrahydrobiopterin-glucoside | intracellular | - | MetaCyc_GHO8_3671_MONOMER | -
MNXR63988_i | H2O + dGDP + an oxidized NrdH glutaredoxin-like protein ⇌ GDP(2-) + a reduced NrdH glutaredoxin-like protein | intracellular | 1.17.4.- | - | -
MNXR62119_i | CDP + an oxidized NrdH glutaredoxin-like protein ⇌ H2O + dCDP + a reduced NrdH glutaredoxin-like protein | intracellular | 1.17.4.- | - | -
MNXR63986_i | UDP + a reduced NrdH glutaredoxin-like protein ⇌ H2O + dUDP + an oxidized NrdH glutaredoxin-like protein | intracellular | 1.17.4.- | - | -
MNXR63987_i | H2O + dADP + an oxidized NrdH glutaredoxin-like protein ⇌ ADP + a reduced NrdH glutaredoxin-like protein | intracellular | 1.17.4.- | - | -
MNXR55552_i | H(+) + guanosine 3',5'-bis(diphosphate) + AMP ⇌ ATP + GDP(2-) | intracellular | 2.7.6.5 | MetaCyc_GHO8_5358_MONOMER | -
MNXR22505_i | L-canavanine + fumarate(2-) ⇌ canavaninosuccinate | intracellular | 4.3.2.1 | MetaCyc_GHO8_1992_MONOMER | -
alcohol:azurin oxidoreductase | a primary alcohol + an oxidized azurin ⇌ aldehyde + a reduced azurin | intracellular | 1.1.9.1 | MetaCyc_GHO8_4972_MONOMER | -
MNXR37386_i | 2 an oxidized cytochrome cL + a primary alcohol ⇌ 2 a reduced cytochrome cL + aldehyde | intracellular | 1.1.2.7 | MetaCyc_GHO8_4972_MONOMER | -
MNXR23192_i | H(+) + HSO(3)(-) ⇌ HSO(3)(-) | intracellular | - | - | -
MNXR23095_i | glutathione + intracellular S0 ⇌ S-sulfanylglutathionate(1-) | intracellular | - | - | -
MNXR37333_i | 2 H(+) + 2 S-sulfanylglutathionate(1-) ⇌ bisorganyltrisulfane + hydrogen sulfide | intracellular | - | - | -
MNXR22800_i | 2 a biotinylated [BCCP monomer] ⇌ a biotinylated [BCCP dimer] | intracellular | - | - | -
MNXR61974_i | H(+) + 2,4-dinitrophenyl-S-glutathione + Cl(-) ⇌ 1-chloro-2,4-dinitrobenzene + glutathione | intracellular | 2.5.1.18 | MetaCyc_GHO8_884_MONOMER or MetaCyc_GHO8_1589_MONOMER | -
MNXR20437_i | glutathione + RX ⇌ HX + a glutathione-toxin conjugate | intracellular | 2.5.1.18 | MetaCyc_GHO8_884_MONOMER or MetaCyc_GHO8_1589_MONOMER | -
MNXR20655_i | 2 glutathione + an oxidized glutaredoxin ⇌ glutathione disulfide(2-) + a reduced glutaredoxin | intracellular | 1.8.4.- | - | -
MNXR24028_i | H2O + arsenite(1-) + an oxidized glutaredoxin ⇌ a reduced glutaredoxin + arsenate(2-) | intracellular | 1.20.4.1 | MetaCyc_GHO8_254_MONOMER | -
MNXR21031_i | (5-hydroxyindol-3-yl)acetaldehyde + L-cysteine zwitterion ⇌ 5-hydroxyindole thiazolidine carboxylate + H2O | intracellular | - | - | -
3-isopropylmalate dehydratase | (2S)-2-isopropylmalate(2-) ⇌ (2R,3S)-3-isopropylmalate(2-) | intracellular | 4.2.1.33 | MAE_53130 or MAE_36900 or MetaCyc_GHO8_3718_MONOMER or MetaCyc_GHO8_5356_MONOMER | -
MNXR21029_i | (6-4) photoproduct (in DNA) ⇌ DNA-Adjacent-Pyrimidines | intracellular | 4.1.99.13 | MetaCyc_GHO8_715_MONOMER | -
MNXR61929_i | cyclobutadipyrimidine ⇌ DNA-Adjacent-Pyrimidines | intracellular | 4.1.99.3 | MetaCyc_GHO8_715_MONOMER or MetaCyc_GHO8_3317_MONOMER | -
MNXR63884_i | H2O + limit dextrin ⇌ alpha-maltotetraose + a debranched limit dextrin | intracellular | 3.2.1.33 | MetaCyc_GHO8_1948_MONOMER | -
MNXR19762_i | beta-D-glucose + a debranched limit dextrin ⇌ a limit dextrin with short branches + H2O | intracellular | 3.2.1.33 | - | -
MNXR63669_i | limit dextrin ⇌ a limit dextrin with short branches | intracellular | 2.4.1.25 | MetaCyc_GHO8_1784_MONOMER or MetaCyc_GHO8_5456_MONOMER | -
MNXR37839_i | alpha-D-glucose 1-phosphate(2-) ⇌ a debranched limit dextrin + phosphate | intracellular | 2.4.1.1 | MetaCyc_GHO8_457_MONOMER or MetaCyc_GHO8_459_MONOMER or MetaCyc_GHO8_2024_MONOMER | -
MNXR39730_i | beta-D-glucose + alpha-maltotetraose ⇌ alpha-maltotriose + beta-maltose | intracellular | 2.4.1.25 | MetaCyc_GHO8_1784_MONOMER or MetaCyc_GHO8_5456_MONOMER | -
MNXR62566_i | linear maltodextrin + alpha-D-glucose ⇌ linear maltodextrin + beta-maltose | intracellular | 2.4.1.25 | MetaCyc_GHO8_1784_MONOMER or MetaCyc_GHO8_5456_MONOMER | -
MNXR63227_i | H2O + glycogen ⇌ linear maltodextrin | intracellular | 3.2.1.68 | MetaCyc_GHO8_1948_MONOMER | -
MNXR62565_i | starch + H2O ⇌ D-glucopyranose + linear maltodextrin + beta-maltose | intracellular | 3.2.1.- | MetaCyc_GHO8_5511_MONOMER | -
MNXR61690_i | alpha,alpha-trehalose + linear maltodextrin ⇌ a maltooligosyl-trehalose | intracellular | 3.2.1.141 | MetaCyc_GHO8_5511_MONOMER | -
MNXR61837_i | linear maltodextrin ⇌ a maltooligosyl-trehalose | intracellular | 5.4.99.15 | - | -
1,4-alpha-D-Glucan:orthophosphate alpha-D-glucosyltransferase | linear maltodextrin + phosphate ⇌ linear maltodextrin + alpha-D-glucose 1-phosphate(2-) | intracellular | 2.4.1.1 | MetaCyc_GHO8_457_MONOMER or MetaCyc_GHO8_459_MONOMER or MetaCyc_GHO8_2024_MONOMER | -
MNXR61989_i | linear maltodextrin ⇌ alpha-maltotetraose | intracellular | - | MetaCyc_GHO8_1948_MONOMER | -
MNXR37145_i | alpha-maltotetraose + alpha-D-glucose 1-phosphate(2-) ⇌ glycogen + phosphate | intracellular | 2.4.1.1 | MetaCyc_GHO8_457_MONOMER or MetaCyc_GHO8_459_MONOMER or MetaCyc_GHO8_2024_MONOMER | -
MNXR61970_i | alpha-D-glucose ⇌ glycogen | intracellular | 2.4.1.18 | MetaCyc_GHO8_5446_MONOMER | -
MNXR61973_i | limit dextrin + alpha-D-glucose 1-phosphate(2-) ⇌ glycogen + phosphate | intracellular | 2.4.1.1 | MetaCyc_GHO8_457_MONOMER or MetaCyc_GHO8_459_MONOMER or MetaCyc_GHO8_2024_MONOMER | -
MNXR39737_i | alpha-maltotriose + alpha-D-glucose 1-phosphate(2-) ⇌ alpha-maltotetraose + phosphate | intracellular | 2.4.1.1 | MetaCyc_GHO8_457_MONOMER or MetaCyc_GHO8_459_MONOMER or MetaCyc_GHO8_2024_MONOMER | -
D-Glucose-1-phosphate phosphohydrolase | H2O + alpha-D-glucose 1-phosphate(2-) ⇌ D-glucopyranose + phosphate | intracellular | 3.1.3.10 | - | -
MNXR62592_i | alpha-maltotriose + glucan ⇌ D-glucopyranose + glucan | intracellular | 2.4.1.25 | MetaCyc_GHO8_1784_MONOMER or MetaCyc_GHO8_5456_MONOMER | -
MNXR37313_i | beta-D-glucose 1-phosphate(2-) ⇌ alpha-D-glucose 1-phosphate(2-) | intracellular | - | - | -
MNXR63885_i | phosphate + alpha-D-glucose ⇌ alpha-D-glucose 1-phosphate(2-) + alpha-D-glucose | intracellular | 2.4.1.1 | MetaCyc_GHO8_457_MONOMER or MetaCyc_GHO8_459_MONOMER or MetaCyc_GHO8_2024_MONOMER | -
MNXR63373_i | alpha-D-glucose ⇌ starch | intracellular | 2.4.1.18 | MetaCyc_GHO8_5446_MONOMER | -
MNXR61672_i | starch + H2O ⇌ glucose + beta-maltose | intracellular | 3.2.1.1 | MetaCyc_GHO8_5511_MONOMER | -
MNXR39720_i | H2O + alpha-maltotriose ⇌ beta-maltose + alpha-D-glucose | intracellular | 3.2.1.20 | MetaCyc_GHO8_5511_MONOMER | -
MNXR36903_i | H2O + a 1-6-α-D-glucan ⇌ a 1-6-α-D-glucan + beta-maltose | intracellular | 3.2.1.68 | MetaCyc_GHO8_1948_MONOMER | -
MNXR61972_i | ADP + alpha-D-glucose ⇌ ADP-D-glucose + alpha-D-glucose | intracellular | 2.4.1.21 | MetaCyc_GHO8_627_MONOMER or MetaCyc_GHO8_4662_MONOMER | -
MNXR22483_i | a long-linear glucan + alpha-D-glucose ⇌ a short glucan | intracellular | 2.4.1.25 | MetaCyc_GHO8_1784_MONOMER or MetaCyc_GHO8_5456_MONOMER | -
MNXR22480_i | H2O + a long-linear glucan ⇌ a short glucan | intracellular | 3.2.1.1 | MetaCyc_GHO8_5511_MONOMER | -
MNXR61734_i | H2O + alpha-D-glucose ⇌ alpha-maltohexaose + alpha-D-glucose | intracellular | 3.2.1.1, 3.2.1.98 | MetaCyc_GHO8_5511_MONOMER | -
MNXR61869_i | H2O + alpha-D-glucose ⇌ alpha-maltopentaose + alpha-D-glucose | intracellular | 3.2.1.1 | MetaCyc_GHO8_5511_MONOMER | -
MNXR14470_i | H2O + nigerose ⇌ 2 alpha-D-glucose | intracellular | 3.2.1.-, 3.2.1.20, 3.2.1.3 | MetaCyc_GHO8_6124_MONOMER or MetaCyc_GHO8_6132_MONOMER or MetaCyc_GHO8_6137_MONOMER | -
MNXR22478_i | starch + H2O ⇌ a large-branched glucan | intracellular | 3.2.1.1 | MetaCyc_GHO8_5511_MONOMER | -
MNXR37560_i | a linear malto-oligosaccharide + phosphate ⇌ a linear malto-oligosaccharide + alpha-D-glucose 1-phosphate(2-) | intracellular | 2.4.1.1 | MetaCyc_GHO8_457_MONOMER or MetaCyc_GHO8_459_MONOMER or MetaCyc_GHO8_2024_MONOMER | -
MNXR37545_i | an exposed unphosphorylated, (α-1,6)-branched malto-oligosaccharide tail on amylopectin + H2O ⇌ a linear malto-oligosaccharide + amylopectin | intracellular | 3.2.1.68 | MetaCyc_GHO8_1948_MONOMER | -
MNXR37629_i | a long-linear glucan + phosphate ⇌ a long-linear glucan + alpha-D-glucose 1-phosphate(2-) | intracellular | 2.4.1.1 | MetaCyc_GHO8_457_MONOMER or MetaCyc_GHO8_459_MONOMER or MetaCyc_GHO8_2024_MONOMER | -
MNXR19561_i | H(+) + ADP + a protein-L-tyrosine phosphate ⇌ ATP + a [protein]-L-tyrosine | intracellular | 2.7.10.1, 2.7.10.2 | MetaCyc_GHO8_3316_MONOMER | -